# Phenylalanine metabolism - Pseudomonas putida HB3267
KEGG pathway ppuh00360
Organism: Pseudomonas putida HB3267 (Prokaryotes > Bacteria > other Gammaproteobacteria > Pseudomonas)
The steps and any description are KEGG's general ones. This genome's genes are matched to them by orthology.
Class: Metabolism > Amino acid metabolism

Phenylacetate degradation, phenylaxetate => acetyl-CoA/succinyl-CoA (module M00878, partly present):
1. Phenylacetic acid => Phenylacetyl-CoA. ATP + Phenylacetic acid + CoA <=> AMP + Diphosphate + Phenylacetyl-CoA (R02539, EC 6.2.1.30). Catalysed by phenylacetate-CoA ligase: B479_13125.
2. Phenylacetyl-CoA => 2-(1,2-Epoxy-1,2-dihydrophenyl)acetyl-CoA. Phenylacetyl-CoA + Oxygen + NADPH + H+ <=> 2-(1,2-Epoxy-1,2-dihydrophenyl)acetyl-CoA + H2O + NADP+ (R09838, EC 1.14.13.149). Catalysed by ring-1,2-phenylacetyl-CoA epoxidase subunit PaaA: paaA (B479_13130); ring-1,2-phenylacetyl-CoA epoxidase subunit PaaB: paaB (B479_13135); ring-1,2-phenylacetyl-CoA epoxidase subunit PaaC: B479_13140; ring-1,2-phenylacetyl-CoA epoxidase subunit PaaD: B479_13145; ring-1,2-phenylacetyl-CoA epoxidase subunit PaaE: B479_13150.
3. 2-(1,2-Epoxy-1,2-dihydrophenyl)acetyl-CoA <=> 2-Oxepin-2(3H)-ylideneacetyl-CoA (R09837, EC 5.3.3.18). Catalysed by 2-(1,2-epoxy-1,2-dihydrophenyl)acetyl-CoA isomerase: B479_15850, B479_13105.
4. 2-Oxepin-2(3H)-ylideneacetyl-CoA => 3-Oxo-5,6-dehydrosuberyl-CoA semialdehyde. 2-Oxepin-2(3H)-ylideneacetyl-CoA + H2O <=> 3-Oxo-5,6-dehydrosuberyl-CoA semialdehyde (R09836, EC 3.3.2.12). Catalysed by oxepin-CoA hydrolase / 3-oxo-5,6-dehydrosuberyl-CoA semialdehyde dehydrogenase: B479_13170.
5. 3-Oxo-5,6-dehydrosuberyl-CoA semialdehyde => 3-Oxo-5,6-dehydrosuberyl-CoA. 3-Oxo-5,6-dehydrosuberyl-CoA semialdehyde + NADP+ + H2O <=> 3-Oxo-5,6-dehydrosuberyl-CoA + NADPH + H+ (R09820, EC 1.2.1.91). Catalysed by oxepin-CoA hydrolase / 3-oxo-5,6-dehydrosuberyl-CoA semialdehyde dehydrogenase: B479_13170.
6. 3-Oxo-5,6-dehydrosuberyl-CoA => 5-Carboxy-2-pentenoyl-CoA. 3-Oxo-5,6-dehydrosuberyl-CoA + CoA <=> 5-Carboxy-2-pentenoyl-CoA + Acetyl-CoA (R09839, EC 2.3.1.223). Catalysed by 2-(1,2-epoxy-1,2-dihydrophenyl)acetyl-CoA isomerase: B479_15850, B479_13105.
7. 5-Carboxy-2-pentenoyl-CoA => (3S)-3-Hydroxyadipyl-CoA. 5-Carboxy-2-pentenoyl-CoA + H2O <=> (3S)-3-Hydroxyadipyl-CoA (R06942, EC 4.2.1.17). Catalysed by enoyl-CoA hydratase: B479_13100, B479_09035.
8. (3S)-3-Hydroxyadipyl-CoA => 3-Oxoadipyl-CoA. (3S)-3-Hydroxyadipyl-CoA + NAD+ <=> 3-Oxoadipyl-CoA + NADH + H+ (R06941, EC 1.1.1.157). Catalysed by 3-hydroxybutyryl-CoA dehydrogenase: B479_13110, B479_16035.
9. 3-Oxoadipyl-CoA => Succinyl-CoA. Reaction R00829. No gene is listed for this step.

Trans-cinnamate degradation, trans-cinnamate => acetyl-CoA (module M00545, partly present):
1. trans-Cinnamate => cis-3-(3-Carboxyethenyl)-3,5-cyclohexadiene-1,2-diol. trans-Cinnamate + Oxygen + NADH + H+ <=> cis-3-(3-Carboxyethenyl)-3,5-cyclohexadiene-1,2-diol + NAD+ (R06783, EC 1.14.12.19). Catalysed by 3-phenylpropionate/trans-cinnamate dioxygenase ferredoxin component: B479_12615.
2. cis-3-(3-Carboxyethenyl)-3,5-cyclohexadiene-1,2-diol => trans-2,3-Dihydroxycinnamate. Reaction R06785. No gene is listed for this step.
3. From the substrate of step 1: trans-Cinnamate => trans-3-Hydroxycinnamate. Reaction R06781. No gene is listed for this step.
4. trans-3-Hydroxycinnamate => trans-2,3-Dihydroxycinnamate. Reaction R06787. No gene is listed for this step.
5. trans-2,3-Dihydroxycinnamate => 2-Hydroxy-6-ketononatrienedioate. trans-2,3-Dihydroxycinnamate + Oxygen <=> 2-Hydroxy-6-ketononatrienedioate (R06788, EC 1.13.11.16). Catalysed by 2,3-dihydroxyphenylpropionate 1,2-dioxygenase: B479_25885.
6. 2-Hydroxy-6-ketononatrienedioate => 2-Hydroxy-2,4-pentadienoate. 2-Hydroxy-6-ketononatrienedioate + H2O <=> 2-Hydroxy-2,4-pentadienoate + Fumarate (R06789, EC 3.7.1.14). Catalysed by 2-hydroxy-6-oxonona-2,4-dienedioate hydrolase: B479_25880.
7. 2-Hydroxy-2,4-pentadienoate => 4-Hydroxy-2-oxopentanoate. 2-Hydroxy-2,4-pentadienoate + H2O <=> 4-Hydroxy-2-oxopentanoate (R02601, EC 4.2.1.80). Catalysed by 2-keto-4-pentenoate hydratase: mhpD (B479_25875).
8. 4-Hydroxy-2-oxopentanoate => Acetaldehyde. Acetaldehyde + Pyruvate <=> 4-Hydroxy-2-oxopentanoate (R00750, EC 4.1.3.39). Catalysed by 4-hydroxy 2-oxovalerate aldolase: B479_25865.
9. Acetaldehyde <=> Acetyl-CoA. Acetaldehyde + CoA + NAD+ <=> Acetyl-CoA + NADH + H+ (R00228, EC 1.2.1.10). Catalysed by acetaldehyde dehydrogenase: B479_25870.

Further reactions:
- 3-(2,3-Dihydroxyphenyl)propanoate => 2-Hydroxy-6-oxonona-2,4-diene-1,9-dioate. 3-(2,3-Dihydroxyphenyl)propanoate + Oxygen <=> 2-Hydroxy-6-oxonona-2,4-diene-1,9-dioate (R04376, EC 1.13.11.16). Catalysed by 2,3-dihydroxyphenylpropionate 1,2-dioxygenase: B479_25885.
- 2-Hydroxy-6-oxonona-2,4-diene-1,9-dioate => Succinate + 2-Hydroxy-2,4-pentadienoate. 2-Hydroxy-2,4-pentadienoate + Succinate <=> 2-Hydroxy-6-oxonona-2,4-diene-1,9-dioate + H2O (R02603, EC 3.7.1.14). Catalysed by 2-hydroxy-6-oxonona-2,4-dienedioate hydrolase: B479_25880.
- Phenylpropanoate => cis-3-(Carboxy-ethyl)-3,5-cyclo-hexadiene-1,2-diol. Phenylpropanoate + Oxygen + NADH + H+ <=> cis-3-(Carboxy-ethyl)-3,5-cyclo-hexadiene-1,2-diol + NAD+ (R06782, EC 1.14.12.19). Catalysed by 3-phenylpropionate/trans-cinnamate dioxygenase ferredoxin component: B479_12615.
- Phenylacetyl-CoA => Phenylacetic acid. Phenylacetyl-CoA + H2O <=> Phenylacetic acid + CoA (R09840, EC 3.1.2.-). Catalysed by acyl-CoA thioesterase: B479_13115.
- Phenylpyruvate <=> L-Phenylalanine. L-Phenylalanine + 2-Oxoglutarate <=> Phenylpyruvate + L-Glutamate (R00694, EC 2.6.1.57, 2.6.1.9). Catalysed by histidinol-phosphate aminotransferase: B479_05140; aromatic-amino-acid transaminase: B479_15335, B479_07550.
- D-Phenylalanine => Phenylpyruvate. D-Phenylalanine + H2O + Quinone <=> Phenylpyruvate + Ammonia + Hydroquinone (R01374, EC 1.4.5.1). Catalysed by D-amino-acid dehydrogenase: B479_26095, B479_04645.
- Phenylpyruvate => 2-Hydroxyphenylacetate. Phenylpyruvate + Oxygen <=> 2-Hydroxyphenylacetate + CO2 (R01372, EC 1.13.11.27). Catalysed by 4-hydroxyphenylpyruvate dioxygenase: B479_14425.
- Phenylacetaldehyde <=> Phenylacetic acid. Phenylacetaldehyde + NAD+ + H2O <=> Phenylacetic acid + NADH + H+ (R02536, EC 1.2.1.39). Catalysed by phenylacetaldehyde dehydrogenase: B479_14565.
- 2-Phenylacetamide => Phenylacetic acid. 2-Phenylacetamide + H2O <=> Phenylacetic acid + Ammonia (R02540, EC 3.5.1.4). Catalysed by amidase: B479_14830, B479_14005.
- L-Phenylalanine => 2-Phenylacetamide. L-Phenylalanine + Oxygen <=> 2-Phenylacetamide + CO2 (R00698, EC 1.11.1.21). Catalysed by catalase-peroxidase: B479_15735.
- L-Phenylalanine => Phenethylamine. L-Phenylalanine <=> Phenethylamine + CO2 (R00699, EC 4.1.1.28). Catalysed by aromatic-L-amino-acid/L-tryptophan decarboxylase: B479_10915.
- Phenethylamine <=> Phenylacetaldehyde. Phenethylamine + Oxygen + H2O <=> Phenylacetaldehyde + Ammonia + Hydrogen peroxide (R02613, EC 1.4.3.4). Catalysed by monoamine oxidase: B479_24380.
- L-Phenylalanine => L-Tyrosine. Tetrahydrobiopterin + L-Phenylalanine + Oxygen <=> Dihydrobiopterin + L-Tyrosine + H2O (R01795, EC 1.14.16.1). Catalysed by phenylalanine-4-hydroxylase: phhA (B479_19060).
